One subsystem of 12918_2018_542_MOESM2_ESM (PNNL-CompBio/Yarrowia-Modeling), a genome-scale metabolic model of Yarrowia lipolytica CLIB122: 17 reactions and 46 genes.

1. ATP synthase Golgi Apparatus, EC 3.6.3.14
   3 H [cytoplasm] + ADP [Golgi] + Phosphate [Golgi] -> ATP [Golgi] + H2O [Golgi] + 2 H [Golgi]
   Genes: (YALI0A09900g) and (YALI0A11143g) and (YALI0B03982g) and (YALI0B06831g) and (YALI0B11913g) and (YALI0B21527g) and (YALI0D00583g)

2. ATP synthase vacuole, EC 3.6.3.14
   3 H [cytoplasm] + ADP [vacuole] + Phosphate [vacuole] -> ATP [vacuole] + H2O [vacuole] + 2 H [vacuole]
   Genes: (YALI0A09900p and YALI0A11143p and YALI0B03982p and YALI0B06831p and YALI0B11913p and YALI0B21527p and YALI0D00583p

3. formate dehydrogenase cytosolicmitochondrial, EC 1.2.2.1
   H [cytoplasm] + Formate [cytoplasm] + Ubiquinone_6 [mitochondrion] -> CO2 [cytoplasm] + Ubiquinol_6 [mitochondrion]

4. ATP synthase mitochondrial, EC 3.6.3.14
   3 H [cytoplasm] + ADP [mitochondrion] + Phosphate [mitochondrion] -> 2 H [mitochondrion] + H2O [mitochondrion] + ATP [mitochondrion]
   Genes: (YALI0A09900p and YALI0A11143p and YALI0B03982p and YALI0B06831p and YALI0B11913p and YALI0B21527p and YALI0D00583p

5. fumarase, EC 4.2.1.2
   H2O + Fumarate <-> L_Malate  (cytoplasm)
   Genes: YALI0C06776g

6. malate dehydrogenase, EC 1.1.1.299, 1.1.1.37
   NAD+ + L_Malate <-> H + Nicotinamide adenine dinucleotide reduced + Oxaloacetate  (cytoplasm)
   Genes: YALI0D16753g and YALI0E14190g

7. NADH dehydrogenase cytosolicmitochondrial, EC 1.6.99.3
   H [cytoplasm] + Nicotinamide adenine dinucleotide reduced [cytoplasm] + Ubiquinone_6 [mitochondrion] -> NAD+ [cytoplasm] + Ubiquinol_6 [mitochondrion]
   Genes: (YALI0B00792g) or (YALI0B20372g) or (YALI0D00737g) or (YALI0D05467g) or (YALI0E05599g) or (YALI0F00924g) or (YALI0F02123g)

8. inorganic diphosphatase, EC 3.6.1.1
   H2O + Diphosphate -> H + 2 Phosphate  (cytoplasm)
   Genes: (YALI0C11803g) or (YALI0F13541g)

9. malate dehydrogenase peroxisomal, EC 1.1.1.299, 1.1.1.37
   L_Malate + NAD+ <-> H + Oxaloacetate + Nicotinamide adenine dinucleotide reduced  (peroxisome)
   Genes: YALI0E14190g

10. NADH dehydrogenase mitochondrial, EC 1.6.99.3
   H + Nicotinamide adenine dinucleotide reduced + Ubiquinone_6 -> NAD+ + Ubiquinol_6  (mitochondrion)
   Genes: (YALI0B00792g) or (YALI0B20372g) or (YALI0D00737g) or (YALI0D05467g) or (YALI0E05599g) or (YALI0F00924g) or (YALI0F02123g)

11. inorganic diphosphatase, EC 3.6.1.1
   H2O + Diphosphate -> H + 2 Phosphate  (mitochondrion)
   Genes: (YALI0C11803g) or (YALI0F13541g)

12. succinate dehydrogenase, EC 1.3.5.1
   Succinate + FAD -> Fumarate + FADH2  (mitochondrion)
   Genes: (YALI0A14784g and YALI0E29667g and YALI0D11374g and YALI0D23397g) or (YALI0E29667g and YALI0D11374g and YALI0D23397g)

13. fumarase mitochondrial, EC 4.2.1.2
   H2O + Fumarate <-> L_Malate  (mitochondrion)
   Genes: YALI0C06776g

14. malate dehydrogenase mitochondrial, EC 1.1.1.299, 1.1.1.37
   NAD+ + L_Malate <-> H + Nicotinamide adenine dinucleotide reduced + Oxaloacetate  (mitochondrion)
   Genes: YALI0D16753g

15. succinate dehydrogenase ubiquinone 6 mitochondrial, EC 1.3.5.1
   Ubiquinone_6 + FADH2 <-> Ubiquinol_6 + FAD  (mitochondrion)
   Genes: (YALI0A14784g and YALI0E29667g and YALI0D11374g and YALI0D23397g) or (YALI0E29667g and YALI0D11374g and YALI0D23397g)

16. cytochrome c oxidase mitochondrial
   6 H [mitochondrion] + 4 Ferrocytochrome_c [mitochondrion] + O2 [mitochondrion] -> 6 H [cytoplasm] + 2 H2O [mitochondrion] + 4 Ferricytochrome_c [mitochondrion]
   Genes: YALI0E10144g and YALI0E12628g and YALI0E16709g and YALI0E19723g and YALI0F03201g and YALI0F03567g and YALI0F04103g and YALI0F04

17. ubiquinol 6 cytochrome c reductase
   1.5 H [mitochondrion] + Ubiquinol_6 [mitochondrion] + 2 Ferricytochrome_c [mitochondrion] -> 1.5 H [cytoplasm] + Ubiquinone_6 [mitochondrion] + 2 Ferrocytochrome_c [mitochondrion]
   Genes: YALI0A02915g and YALI0A17468g and YALI0B01540g and YALI0C12210g and YALI0E34037g and YALI0F01771g and YALI0F08613g and YALI0F24

Genes: YALI0A09900g, YALI0A11143g, YALI0B03982g, YALI0B06831g, YALI0B11913g, YALI0B21527g, YALI0D00583g, YALI0A09900p, YALI0A11143p, YALI0B03982p, YALI0B06831p, YALI0B11913p, YALI0B21527p, YALI0D00583p, YALI0C06776g, YALI0E10144g, YALI0E12628g, YALI0E16709g, YALI0E19723g, YALI0F03201g, YALI0F03567g, YALI0F04103g, YALI0F04, YALI0A02915g, YALI0A17468g, YALI0B01540g, YALI0C12210g, YALI0E34037g, YALI0F01771g, YALI0F08613g, YALI0F24, YALI0D16753g, YALI0E14190g, YALI0B00792g, YALI0B20372g, YALI0D00737g, YALI0D05467g, YALI0E05599g, YALI0F00924g, YALI0F02123g, YALI0C11803g, YALI0F13541g, YALI0A14784g, YALI0E29667g, YALI0D11374g, YALI0D23397g

Subsystem: Oxidative Phosphorylation